eciML1515-isozyme (HanhanXioyoge/ECOMAP): Purine and Pyrimidine Biosynthesis
Organism: Escherichia coli str. K-12 substr. MG1655
38 reactions and 23 genes.
The model file names no subsystems; reactions are grouped by the subsystem or pathway that their identifiers have in BiGG, VMH, KEGG or MetaCyc, so a group may be only a fragment of its pathway.

1. CTP synthase (glutamine) (CTPS2), EC 6.3.4.2
   ATP + L-Glutamine + H2O + UTP + 5.6306 prot_pool => ADP + CTP + L-Glutamate + 2 H+ + Phosphate  (cytosol)
   Genes: pyrG

2. Purine Nucleoside Phorphoramidase (PNSPA)
   GMP-N-?-(N-?-acetyl lysine methyl ester) 5'-phosphoramidate + H2O + 3.28398 prot_pool => GMP + N-?-acetyl lysine methyl ester  (cytosol)
   Genes: hinT

3. GMP reductase (GMPR), EC 1.7.1.7
   GMP + 2 H+ + NADPH + 37.0873 prot_pool => IMP + NADP+ + Ammonium  (cytosol)
   Genes: guaC

4. Adenylosuccinate synthase (ADSS), EC 6.3.4.4
   L-Aspartate + GTP + IMP + 4.47326 prot_pool => N6-(1,2-Dicarboxyethyl)-AMP + GDP + 2 H+ + Phosphate  (cytosol)
   Genes: purA

5. Adenylsuccinate lyase (ADSL1r), EC 4.3.2.2
   N6-(1,2-Dicarboxyethyl)-AMP + 0.260792 prot_pool => AMP + Fumarate  (cytosol)
   Genes: purB

6. Adenylsuccinate lyase (reversible) (ADSL1r_REV), EC 4.3.2.2
   AMP + Fumarate + 4.93707 prot_pool => N6-(1,2-Dicarboxyethyl)-AMP  (cytosol)
   Genes: purB

7. Adenylosuccinate lyase (reversible) (ADSL2r_REV), EC 4.3.2.2
   5-Amino-1-(5-Phospho-D-ribosyl)imidazole-4-carboxamide + Fumarate + 4.93707 prot_pool => (S)-2-[5-Amino-1-(5-phospho-D-ribosyl)imidazole-4-carboxamido]succinate  (cytosol)
   Genes: purB

8. Adenylosuccinate lyase (ADSL2r), EC 4.3.2.2
   (S)-2-[5-Amino-1-(5-phospho-D-ribosyl)imidazole-4-carboxamido]succinate + 0.260792 prot_pool => 5-Amino-1-(5-Phospho-D-ribosyl)imidazole-4-carboxamide + Fumarate  (cytosol)
   Genes: purB

9. Phosphoribosylaminoimidazolecarboxamide formyltransferase (AICART), EC 2.1.2.3
   10-Formyltetrahydrofolate + 5-Amino-1-(5-Phospho-D-ribosyl)imidazole-4-carboxamide + 12.2341 prot_pool => 5-Formamido-1-(5-phospho-D-ribosyl)imidazole-4-carboxamide + 5,6,7,8-Tetrahydrofolate  (cytosol)
   Genes: purH

10. Phosphoribosylaminoimidazolecarboxamide formyltransferase (reversible) (AICART_REV), EC 2.1.2.3
   5-Formamido-1-(5-phospho-D-ribosyl)imidazole-4-carboxamide + 5,6,7,8-Tetrahydrofolate + 4.38698 prot_pool => 10-Formyltetrahydrofolate + 5-Amino-1-(5-Phospho-D-ribosyl)imidazole-4-carboxamide  (cytosol)
   Genes: purH

11. Phosphoribosylglycinamide formyltransferase (GARFT), EC 2.1.2.2
   10-Formyltetrahydrofolate + N1-(5-Phospho-D-ribosyl)glycinamide + 0.161375 prot_pool => N2-Formyl-N1-(5-phospho-D-ribosyl)glycinamide + H+ + 5,6,7,8-Tetrahydrofolate  (cytosol)
   Genes: purN

12. Phosphoribosylglycinamide formyltransferase (reversible) (GARFT_REV), EC 2.1.2.2
   N2-Formyl-N1-(5-phospho-D-ribosyl)glycinamide + H+ + 5,6,7,8-Tetrahydrofolate + 0.161375 prot_pool => 10-Formyltetrahydrofolate + N1-(5-Phospho-D-ribosyl)glycinamide  (cytosol)
   Genes: purN

13. GAR transformylase-T (GART), EC 2.1.2.-
   ATP + Formate + N1-(5-Phospho-D-ribosyl)glycinamide + 0.680941 prot_pool => ADP + N2-Formyl-N1-(5-phospho-D-ribosyl)glycinamide + H+ + Phosphate  (cytosol)
   Genes: purT

14. Phosphoribosylformylglycinamidine synthase (PRFGS), EC 6.3.5.3
   ATP + N2-Formyl-N1-(5-phospho-D-ribosyl)glycinamide + L-Glutamine + H2O + 785.572 prot_pool => ADP + 2-(Formamido)-N1-(5-phospho-D-ribosyl)acetamidine + L-Glutamate + H+ + Phosphate  (cytosol)
   Genes: purL

15. Phosphoribosylaminoimidazole synthase (PRAIS), EC 6.3.3.1
   ATP + 2-(Formamido)-N1-(5-phospho-D-ribosyl)acetamidine + 2.55723 prot_pool => ADP + 5-amino-1-(5-phospho-D-ribosyl)imidazole + 2 H+ + Phosphate  (cytosol)
   Genes: purM

16. Phosphoribosylaminoimidazole carboxylase (AIRC2), EC 6.3.4.18
   5-amino-1-(5-phospho-D-ribosyl)imidazole + ATP + Bicarbonate + 1.85786 prot_pool => 5-phosphoribosyl-5-carboxyaminoimidazole + ADP + H+ + Phosphate  (cytosol)
   Genes: purK

17. Phosphoribosylaminoimidazole carboxylase (mutase rxn) (reversible) (AIRC3_REV), EC 5.4.99.18
   5-phosphoribosyl-5-carboxyaminoimidazole + 0.316595 prot_pool => 5-amino-1-(5-phospho-D-ribosyl)imidazole-4-carboxylate  (cytosol)
   Genes: purE

18. Phosphoribosylaminoimidazole carboxylase (mutase rxn) (AIRC3), EC 5.4.99.18
   5-amino-1-(5-phospho-D-ribosyl)imidazole-4-carboxylate + 0.317615 prot_pool => 5-phosphoribosyl-5-carboxyaminoimidazole  (cytosol)
   Genes: purE

19. Phosphoribosylaminoimidazolesuccinocarboxamide synthase (PRASCSi), EC 6.3.2.6
   5-amino-1-(5-phospho-D-ribosyl)imidazole-4-carboxylate + L-Aspartate + ATP + 0.0968563 prot_pool => (S)-2-[5-Amino-1-(5-phospho-D-ribosyl)imidazole-4-carboxamido]succinate + ADP + H+ + Phosphate  (cytosol)
   Genes: purC

20. Phosphoribosylglycinamide synthase (reversible) (PRAGSr_REV), EC 6.3.4.13
   ADP + N1-(5-Phospho-D-ribosyl)glycinamide + H+ + Phosphate + 0.822413 prot_pool => ATP + Glycine + 5-Phospho-beta-D-ribosylamine  (cytosol)
   Genes: purD

21. Phosphoribosylglycinamide synthase (PRAGSr), EC 6.3.4.13
   ATP + Glycine + 5-Phospho-beta-D-ribosylamine + 0.822413 prot_pool => ADP + N1-(5-Phospho-D-ribosyl)glycinamide + H+ + Phosphate  (cytosol)
   Genes: purD

22. IMP cyclohydrolase (reversible) (IMPC_REV), EC 2.1.2.3, 3.5.4.10
   5-Formamido-1-(5-phospho-D-ribosyl)imidazole-4-carboxamide + 1.85171 prot_pool => H2O + IMP  (cytosol)
   Genes: purH

23. IMP cyclohydrolase (IMPC), EC 2.1.2.3, 3.5.4.10
   H2O + IMP + 1.85171 prot_pool => 5-Formamido-1-(5-phospho-D-ribosyl)imidazole-4-carboxamide  (cytosol)
   Genes: purH

24. IMP dehydrogenase (IMPD), EC 1.1.1.205
   H2O + IMP + NAD+ + 1.11158 prot_pool => H+ + NADH + Xanthosine 5'-phosphate  (cytosol)
   Genes: guaB

25. GMP synthase (GMPS), EC 6.3.5.2
   ATP + Ammonium + Xanthosine 5'-phosphate + 6.81997 prot_pool => AMP + GMP + 2 H+ + Diphosphate  (cytosol)
   Genes: guaA

26. GMP synthase (GMPS2), EC 6.3.5.2
   ATP + L-Glutamine + H2O + Xanthosine 5'-phosphate + 1.18976 prot_pool => AMP + L-Glutamate + GMP + 2 H+ + Diphosphate  (cytosol)
   Genes: guaA

27. Fumarate dependent DHORD (DHORDfum), EC 1.3.98.1
   (S)-Dihydroorotate + Fumarate => Orotate + Succinate  (cytosol)

28. Orotate phosphoribosyltransferase (reversible) (ORPT_REV), EC 2.4.2.10
   Orotate + 5-Phospho-alpha-D-ribose 1-diphosphate + 0.606147 prot_pool => Orotidine 5'-phosphate + Diphosphate  (cytosol)
   Genes: pyrE

29. Orotidine-5'-phosphate decarboxylase (OMPDC), EC 4.1.1.23
   H+ + Orotidine 5'-phosphate + 0.174272 prot_pool => CO2 + UMP  (cytosol)
   Genes: pyrF

30. Orotate phosphoribosyltransferase (ORPT), EC 2.4.2.10
   Orotidine 5'-phosphate + Diphosphate + 2.51784 prot_pool => Orotate + 5-Phospho-alpha-D-ribose 1-diphosphate  (cytosol)
   Genes: pyrE

31. Glutamine phosphoribosyldiphosphate amidotransferase (GLUPRT), EC 2.4.2.14
   L-Glutamine + H2O + 5-Phospho-alpha-D-ribose 1-diphosphate + 0.244359 prot_pool => L-Glutamate + Diphosphate + 5-Phospho-beta-D-ribosylamine  (cytosol)
   Genes: purF

32. Pseudouridine kinase (PSURIK)
   ATP + Pseudouridine + 0.00100063 prot_pool => ADP + H+ + Pseudouridine 5 phosphate  (cytosol)
   Genes: psuK

33. YUMP synthetase (reversible) (YUMPS_REV)
   H2O + Pseudouridine 5 phosphate + 1097.44 prot_pool => Alpha-D-Ribose 5-phosphate + Uracil  (cytosol)
   Genes: psuG

34. YUMP synthetase (YUMPS)
   Alpha-D-Ribose 5-phosphate + Uracil + 1097.44 prot_pool => H2O + Pseudouridine 5 phosphate  (cytosol)
   Genes: psuG

35. Dihydoorotic acid dehydrogenase (quinone8) (DHORD2)
   (S)-Dihydroorotate + Ubiquinone-8 + 0.118782 prot_pool => Orotate + Ubiquinol-8  (cytosol)
   Genes: pyrD

36. Dihydroorotic acid (menaquinone-8) (DHORD5)
   (S)-Dihydroorotate + Menaquinone 8 + 0.118782 prot_pool => Menaquinol 8 + Orotate  (cytosol)
   Genes: pyrD

37. Dihydroorotase (DHORTS), EC 3.5.2.3
   (S)-Dihydroorotate + H2O + 1.25811 prot_pool => N-Carbamoyl-L-aspartate + H+  (cytosol)
   Genes: pyrC

38. Dihydroorotase (reversible) (DHORTS_REV), EC 3.5.2.3
   N-Carbamoyl-L-aspartate + H+ + 0.225684 prot_pool => (S)-Dihydroorotate + H2O  (cytosol)
   Genes: pyrC